Generated by homology with MetaCyc database (JunGeng/Microbiota-D3): purine nucleobases degradation II (anaerobic)
Organism: Fusobacterium periodonticum
6 reactions and 7 genes.

1. 2-iminopropanoate deaminase (RXN-15127), EC 3.5.99.10
   2-iminopropanoate + H2O -> ammonium + pyruvate  (system)
   Genes: WP_008793994.1
   Rhea 18614

2. pyruvate synthase;pyruvate:ferredoxin oxidoreductase;pyruvate ferredoxin oxidoreductase;pyruvate-ferredoxin oxidoreductase (PYRUFLAVREDUCT-RXN), EC 1.2.7.1
   CoA + 2 Oxidized-ferredoxins + pyruvate <-> acetyl-CoA + CO2 + H+ + 2 Reduced-ferredoxins  (system)
   Genes: WP_008793302.1 or WP_008794413.1
   Rhea 12768; KEGG R01196

3. phosphate acetyltransferase;phosphotransacetylase (PHOSACETYLTRANS-RXN), EC 2.3.1.8
   acetyl-CoA + phosphate <-> acetyl phosphate + CoA  (system)
   Genes: WP_008793305.1
   Rhea 19524; KEGG R00230

4. acetate kinase (ACETATEKIN-RXN), EC 2.7.2.1
   acetate + ATP <-> acetyl phosphate + ADP  (system)
   Genes: WP_008793303.1
   Rhea 11355; KEGG R00315

5. NADP-dependent methylene tetrahydrofolate dehydrogenase;NADP+-dependent methylenetetrahydrofolate dehydrogenase;NADP-dependent methylenetetrahydrofolate dehydrogenase;5,10-methylenetetrahydrofolate:NADP+ oxidoreductase (METHYLENETHFDEHYDROG-NADP-RXN), EC 1.5.1.5
   (-)CH2H4folate + NADP+ <-> 5-10-METHENYL-THF-GLU-N + NADPH  (system)
   Genes: WP_008794128.1
   Rhea 22815; KEGG R01220

6. methenyl tetrahydrofolate cyclohydrolase;methenyltetrahydrofolate cyclohydrolase;5,10-methenyltetrahydrofolate 5-hydrolase (decyclizing);5,10-methenyl-tetrahydropteroyl-[gamma-Glu] 5-hydrolase (decyclizing) (METHENYLTHFCYCLOHYDRO-RXN), EC 3.5.4.9
   5-10-METHENYL-THF-GLU-N + H2O <-> FORMYL-THF-GLU-N + H+  (system)
   Genes: AC1U1T_RS08345 or WP_008794128.1
   Rhea 23703; KEGG R01655

Genes: WP_008793994.1, WP_008793303.1, WP_008793302.1, WP_008794413.1, WP_008793305.1, WP_008794128.1, AC1U1T_RS08345